Porphyrin and chlorophyll metabolism in Listeria monocytogenes serotype 4b str. 02-6679
Subsystem of 1196174.3 (emmamglass/PATHGENN), a genome-scale metabolic model of Listeria monocytogenes serotype 4b str. 02-6679. It holds 48 reactions and 51 genes.
The model file names no subsystems; reactions are grouped by the subsystem or pathway that their identifiers have in BiGG, VMH, KEGG or MetaCyc, so a group may be only a fragment of its pathway.
Gene identifiers with a prefix, such as lmf:LMOf2365_1191, appear to be sequence matches in KEGG and can belong to other species.

1. Atp:Cob(I)Alamin Co-Beta-Adenosyltransferase, EC 2.5.1.17
   Cbl + ATP <=> Calomide + Triphosphate  (cytosol)
   Genes: lmf:LMOf2365_1191 or tto:Thethe_02117 or lmo:lmo1209

2. Cobs, EC 2.7.8.26
   alpha-Ribazole + Adenosylcobinamide-GDP <=> H+ + GMP + Calomide  (cytosol)
   Genes: lmc:Lm4b_01153

3. ATP:cobinamide Cobeta-adenosyltransferase, EC 2.5.1.17
   Cobinamide + ATP <=> Triphosphate + Adenosyl cobinamide  (cytosol)
   Genes: tto:Thethe_02117 or lmo:lmo1209

4. ATP:cob(I)yrinic acid-a,c-diamide Cobeta-adenosyltransferase, EC 2.5.1.17
   Cob(I)yrinate diamide + ATP <=> Adenosyl cobyrinate diamide + Triphosphate  (cytosol)
   Genes: tto:Thethe_02117 or lmo:lmo1209

5. adenosylcobyric acid synthase (glutamine-hydrolysing), EC 6.3.5.10
   4 L-Glutamine + Adenosyl cobyrinate diamide + 4 H2O + 4 ATP <=> Adenosylcobyric acid + 4 L-Glutamate + 4 ADP + 4 Phosphate + 4 H+  (cytosol)
   Genes: lmot:LMOSLCC2540_1187

6. Cobyrinate:L-Glutamine Amido-Ligase (Adp-Forming), EC 6.3.5.11
   2 H2O + 2 ATP + 2 L-Glutamine + Cobyrinate <=> Cob(II)yrinate diamide + 2 ADP + 2 Phosphate + 2 L-Glutamate + 2 H+  (cytosol)
   Genes: lmc:Lm4b_01195

7. rxn06887, EC 6.3.5.9
   2 H2O + 2 ATP + 2 L-Glutamine + Hydrogenobyrinate <=> Hydrogenobyrinate diamide + 2 ADP + 2 Phosphate + 2 L-Glutamate + 2 H+  (cytosol)
   Genes: lmc:Lm4b_01195

8. Adenosylcobinamide-Phosphate Synthase, EC 6.3.1.10
   (R)-1-Aminopropan-2-yl phosphate + ATP + Adenosylcobyric acid <=> ADP + Phosphate + H+ + Adenosyl cobinamide phosphate  (cytosol)
   Genes: lmf:LMOf2365_1201

9. rxn04413, EC 2.7.1.156
   GTP + Adenosyl cobinamide <=> GDP + H+ + Adenosyl cobinamide phosphate  (cytosol)
   Genes: adg:Adeg_1704 or lmc:Lm4b_01152

10. Adenosyl cobinamide phosphate guanyltransferase, EC 2.7.7.62
   GTP + Adenosyl cobinamide phosphate <=> Adenosylcobinamide-GDP + PPi  (cytosol)
   Genes: adg:Adeg_1704 or lmc:Lm4b_01152

11. Adenosyl cobinamide kinase, EC 2.7.1.156
   ATP + Adenosyl cobinamide <=> ADP + Adenosyl cobinamide phosphate + H+  (cytosol)
   Genes: adg:Adeg_1704 or lmc:Lm4b_01152

12. adenosylcobyric acid:(R)-1-aminopropan-2-ol ligase (ADP-forming), EC 6.3.1.10
   1-Aminopropan-2-ol + ATP + Adenosylcobyric acid <=> ADP + Phosphate + H+ + Adenosyl cobinamide  (cytosol)
   Genes: lmf:LMOf2365_1201

13. Atp-Dependent Ferredoxin:Protochlorophyllide-A 7,8-Oxidoreductase, EC 1.18.-.-, 1.3.7.7
   Protochlorophyllide + H2O + ATP + H+ <=> Chlorophyllide + ADP + Phosphate  (cytosol)
   Genes: paa:Paes_2027

14. 3-vinylbacteriochlorophyllide-a:ferredoxin oxidoreductase
   Reducedferredoxin + 2 H+ + Chlorophyllide <=> 2-deacetyl-2-vinyl bacteriochlorophyllide a + Oxidizedferredoxin  (cytosol)
   Genes: mpur:MARPU_13275

15. 3-hydroxyethylbacteriochlorophyllide-a:ferredoxin oxidoreductase
   2-devinyl-2-hydroxyethylchlorophyllide a + 2 H+ + Reducedferredoxin <=> 3-Hydroxyethylbacteriochlorophyllide a + Oxidizedferredoxin  (cytosol)
   Genes: mpur:MARPU_13275

16. precorrin-8X methylmutase, EC 5.4.1.2, 5.4.99.60
   Cobalt-precorrin 8 <=> Cobyrinate + H+  (cytosol)
   Genes: lmf:LMOf2365_1202

17. Precorrin 8X 11,12-methylmutase, EC 5.4.1.2, 5.4.99.61
   Precorrin 8 + 3 H+ <=> Hydrogenobyrinate  (cytosol)
   Genes: lmf:LMOf2365_1202

18. (S)-4-Amino-5-oxopentanoate 4,5-aminomutase, EC 5.4.3.8
   L-Glutamate1-semialdehyde <=> 5-Aminolevulinate  (cytosol)
   Genes: lmc:Lm4b_01699 or lmf:LMOf2365_1574

19. 5-Aminolevulinate hydro-lyase(adding 5-aminolevulinate and, EC 4.2.1.24
   2 5-Aminolevulinate => Porphobilinogen + 2 H2O + H+  (cytosol)
   Genes: lmf:LMOf2365_1575

20. (4-[2-carboxyethyl]-3-[carboxymethyl]pyrrol-2-yl)methyltransferase (hydrolysing), EC 2.5.1.61, 4.3.1.8
   H2O + 4 Porphobilinogen => Hydroxymethylbilane + 4 NH3  (cytosol)
   Genes: lmf:LMOf2365_1577

21. Hydroxymethylbilane hydro-lyase(cyclizing), EC 4.2.1.75
   Hydroxymethylbilane <=> H2O + UroporphyrinogenIII  (cytosol)
   Genes: lmc:Lm4b_01566 or ial:IALB_0540 or lmc:Lm4b_01205

22. Uroporphyrinogen Methyltransferase, EC 2.1.1.107
   UroporphyrinogenIII + 2 S-Adenosyl-L-methionine <=> 2 S-Adenosyl-homocysteine + H+ + Precorrin 2  (cytosol)
   Genes: hhk:HH1059_16390 or lmc:Lm4b_01205

23. Precorrin 5 <=> Precorrin 6X, EC 2.1.1.152
   Precorrin 5 + H2O + S-Adenosyl-L-methionine <=> Precorrin 6A + S-Adenosyl-homocysteine + Acetate + 2 H+  (cytosol)
   Genes: mbry:B1812_16085

24. S-Adenosyl-L-Methionine:Cobalt-Precorrin-5B (C1)-Methyltransferase, EC 2.1.1.195
   Cobalt-precorrin 5B + S-Adenosyl-L-methionine <=> Cobalt-precorrin 6 + S-Adenosyl-homocysteine + H+  (cytosol)
   Genes: pth:PTH_0951 or fpa:FPR_29210 or fpr:FP2_02770 or lmf:LMOf2365_1203

25. S-adenosyl-L-methionine:precorrin-4 C11 methyltransferase, EC 2.1.1.133
   Precorrin 4 + S-Adenosyl-L-methionine <=> Precorrin 5 + S-Adenosyl-homocysteine + H+  (cytosol)
   Genes: lmf:LMOf2365_1206

26. Precorrin-4 C11-Methyltransferase, EC 2.1.1.133
   Cobalt-precorrin 4 + S-Adenosyl-L-methionine <=> Cobalt-precorrin 5 + S-Adenosyl-homocysteine  (cytosol)
   Genes: lmf:LMOf2365_1206

27. S-Adenosyl-L-methionine:precorrin-4 C20-methyltransferase, EC 2.1.1.130
   S-Adenosyl-L-methionine + Precorrin 2 <=> Precorrin 3A + S-Adenosyl-homocysteine + H+  (cytosol)
   Genes: lmf:LMOf2365_1212

28. S-adenosyl-L-methionine:cobalt-factor-II C20-methyltransferase, EC 2.1.1.151
   S-Adenosyl-L-methionine + Cobalt-precorrin 2 <=> Cobalt-factor III + S-Adenosyl-homocysteine + H+  (cytosol)
   Genes: lmf:LMOf2365_1212

29. S-Adenosyl-L-methionine:precorrin-3B C17-methyltransferase, EC 2.1.1.131
   Precorrin 3B + S-Adenosyl-L-methionine <=> Precorrin 4 + S-Adenosyl-homocysteine + 2 H+  (cytosol)
   Genes: lmf:LMOf2365_1208

30. precorrin-3B C17-methyltransferase, EC 2.1.1.131
   Cobalt-precorrin 3 + S-Adenosyl-L-methionine <=> Cobalt-precorrin 4 + S-Adenosyl-homocysteine + H+  (cytosol)
   Genes: lmf:LMOf2365_1208

31. Cobalt-Precorrin5A Hydrolase, EC 3.7.1.12
   H2O + Cobalt-precorrin 5 <=> H+ + Acetaldehyde + Cobalt-precorrin 5B  (cytosol)
   Genes: lmf:LMOf2365_1207

32. precorrin-6A reductase, EC 1.3.1.54
   NADPH + 2 H+ + Cobalt-precorrin 6 <=> Cobalt-precorrin 6B + NADP  (cytosol)
   Genes: lmc:Lm4b_01204

33. precorrin-6Y:NADP+ oxidoreductase, EC 1.3.1.54
   Precorrin 6B + NADP <=> Precorrin 6A + NADPH + H+  (cytosol)
   Genes: lmc:Lm4b_01204

34. S-Adenosyl-L-methionine:uroporphyrin-III C-methyltransferase, EC 1.3.1.76
   Precorrin 2 + NAD <=> Sirohydrochlorin + NADH + 2 H+  (cytosol)
   Genes: hhk:HH1059_16390 or lmf:LMOf2365_1148

35. Sirohydrochlorin Ferrochelatase, EC 4.99.1.4
   Fe2+ + Sirohydrochlorin <=> Siroheme + 2 H+  (cytosol)
   Genes: hhk:HH1059_16390 or lmf:LMOf2365_1148

36. Anaerobic Cobalt Chelatase, EC 4.99.1.3
   Co2+ + Sirohydrochlorin <=> Cobalt-precorrin 2 + 2 H+  (cytosol)
   Genes: lmc:Lm4b_01206 or kal:KALB_1452 or lgo:JCM16774_2166

37. Uroporphyrinogen Iii Decarboxylase, EC 4.1.1.37
   4 H+ + UroporphyrinogenIII => 4 CO2 + CoproporphyrinogenIII  (cytosol)
   Genes: lmf:LMOf2365_2245

38. Coproporphyrinogen-Iii:S-Adenosyl-L-Methionine Oxidoreductase(Decarboxylating), EC 1.3.98.3, 1.3.99.22
   CoproporphyrinogenIII + 2 S-Adenosyl-L-methionine <=> 2 L-Methionine + ProtoporphyrinogenIX + 2 5'-Deoxyadenosine + 2 CO2  (cytosol)
   Genes: bwh:A9C19_05950 or csr:Cspa_c34350

39. Protoporphyrinogen Oxidase (Ppox), EC 1.3.3.4
   3 O2 + 2 ProtoporphyrinogenIX <=> 6 H2O + 2 Protoporphyrin  (cytosol)
   Genes: lmc:Lm4b_00902

40. FCLT, EC 4.99.1.1
   Protoporphyrin + Fe2+ <=> Heme + 2 H+  (cytosol)
   Genes: lmf:LMOf2365_2244 or aaci:ASQ49_08020

41. Heme O Biosynthesis, EC 2.5.1.-
   H2O + Heme + Farnesyldiphosphate <=> hemeO + PPi + H+  (cytosol)
   Genes: lmf:LMOf2365_2088

42. Magnesium-protoporphyrin IX chelatase, EC 6.6.1.1
   Mg + H2O + ATP + Protoporphyrin <=> Mg-protoporphyrin IX + ADP + Phosphate + 3 H+  (cytosol)
   Genes: mka:MK0192 or gvi:gvip115

43. threonine-phosphate synthase, EC 2.7.1.-, 2.7.1.177
   ATP + L-Threonine <=> L-Threonine phosphate + ADP + H+  (cytosol)
   Genes: lmc:Lm4b_01175

44. L-threonine-O-3-phosphate carboxy-lyase, EC 4.1.1.81
   L-Threonine phosphate + H+ => CO2 + (R)-1-Aminopropan-2-yl phosphate  (cytosol)
   Genes: lmf:LMOf2365_1177

45. CobT, EC 2.4.2.21
   Dimethylbenzimidazole + Nicotinate ribonucleotide <=> H+ + Niacin + alpha-Ribazole 5'-phosphate  (cytosol)
   Genes: bpsa:BBU_1201

46. alpha-ribazole 5-phosphate phosphatase, EC 3.1.3.73
   alpha-Ribazole 5'-phosphate + H2O => alpha-Ribazole + Phosphate  (cytosol)
   Genes: cig:E7741_09155 or thep:DYI95_010310 or lba:Lebu_0267 or lmc:Lm4b_01154

47. RXN-10642, EC 4.1.1.37
   UroporphyrinogenI + 4 H+ => CoproporphyrinogenI + 4 CO2  (cytosol)
   Genes: lmf:LMOf2365_2245

48. Ferroxidase, Iron Ii:Oxygen Oxidoreductase, EC 1.16.3.1
   O2 + 4 H+ + 4 Fe2+ <=> 4 fe3 + 2 H2O  (cytosol)
   Genes: smt:Smal_1283